EMBL GEMs Streptomyces alni CGMCC 4 3510: Pentose phosphate pathway
Organism: Streptomyces alni CGMCC 4 3510
9 reactions and 16 genes.
The model file names no subsystems; reactions are grouped by the subsystem or pathway that their identifiers have in BiGG, VMH, KEGG or MetaCyc, so a group may be only a fragment of its pathway.

1. 2-dehydro-3-deoxy-phosphogluconate aldolase (EDA), EC 4.1.2.55
   2-Dehydro-3-deoxy-D-gluconate 6-phosphate => Glyceraldehyde 3-phosphate + Pyruvate  (cytosol)
   Genes: WP_093711283.1 or WP_093713854.1 or WP_093715381.1

2. Transaldolase (TALA), EC 2.2.1.2
   Glyceraldehyde 3-phosphate + Sedoheptulose 7-phosphate <=> D-Erythrose 4-phosphate + D-Fructose 6-phosphate  (cytosol)
   Genes: WP_093714427.1

3. Transketolase (TKT2), EC 2.2.1.1
   D-Erythrose 4-phosphate + D-Xylulose 5-phosphate <=> D-Fructose 6-phosphate + Glyceraldehyde 3-phosphate  (cytosol)
   Genes: WP_093711303.1 or WP_093714426.1 or (WP_093711303.1 and WP_093711447.1)

4. Transketolase (TKT1), EC 2.2.1.1
   Alpha-D-Ribose 5-phosphate + D-Xylulose 5-phosphate <=> Glyceraldehyde 3-phosphate + Sedoheptulose 7-phosphate  (cytosol)
   Genes: WP_093711303.1 or WP_093714426.1 or (WP_093711303.1 and WP_093711447.1)

5. Glucose 6-phosphate dehydrogenase (G6PDH2r), EC 1.1.1.49
   D-Glucose 6-phosphate + Nicotinamide adenine dinucleotide phosphate <=> 6-phospho-D-glucono-1,5-lactone + H+ + Nicotinamide adenine dinucleotide phosphate - reduced  (cytosol)
   Genes: WP_093714428.1

6. 6-phosphogluconolactonase (PGL), EC 3.1.1.31
   6-phospho-D-glucono-1,5-lactone + H2O => 6-Phospho-D-gluconate + H+  (cytosol)
   Genes: WP_093714430.1 or WP_093715601.1

7. Phosphogluconate dehydrogenase (GND), EC 1.1.1.44
   6-Phospho-D-gluconate + Nicotinamide adenine dinucleotide phosphate => CO2 + Nicotinamide adenine dinucleotide phosphate - reduced + D-Ribulose 5-phosphate  (cytosol)
   Genes: WP_093711959.1 or WP_093714783.1

8. Ribulose 5-phosphate 3-epimerase (RPE), EC 5.1.3.1
   D-Ribulose 5-phosphate <=> D-Xylulose 5-phosphate  (cytosol)
   Genes: WP_093712860.1

9. Ribose-5-phosphate isomerase (RPI), EC 5.3.1.6
   Alpha-D-Ribose 5-phosphate <=> D-Ribulose 5-phosphate  (cytosol)
   Genes: WP_093715446.1 or WP_093715644.1 or WP_093715857.1

Genes: WP_093711283.1, WP_093713854.1, WP_093715381.1, WP_093714428.1, WP_093711959.1, WP_093714783.1, WP_093714430.1, WP_093715601.1, WP_093712860.1, WP_093715446.1, WP_093715644.1, WP_093715857.1, WP_093714427.1, WP_093711303.1, WP_093714426.1, WP_093711447.1